Glycerophospholipid metabolism in Escherichia coli 0 1304 (part 2 of 2)
Subsystem of AGORA2 Escherichia coli 0 1304, a genome-scale metabolic model of Escherichia coli 0 1304, version 2.01. It holds 205 reactions and 77 genes.

reaction | equation | compartment | EC | gene rule | PMID
PSDAI17: anteisoheptadecanoyl-phosphatidylserine decarboxylase | H+ + Phosphatidylserine (14-methyl-hexadecanoyl, anteiso-C17) -> CO2 + Phosphatidylethanolamine (14-methyl-hexadecanoyl, anteiso-C17) | cytosol | 4.1.1.65 | BD88_RS00960 | -
G3PATI14: isotetradecanoyl-glycerol-3-phosphate O-acyltransferase | Glycerol 3-phosphate + H+ + fa1coa,Iso-C14:0 CoA Isotetradecanoyl-CoA -> 1-isotetradecanoyl-sn-glycerol 3-phosphate (12-methyl-tridecanoyl, iso-C14) + CoA | cytosol | 2.3.1.15 | (WP_001272796.1 or BD88_RS01570) or (BD88_RS18270 and BD88_RS06695) | -
ACOAAGPATI14: isotetradecanoyl-1-acylglycerol-3-phosphate O-acyltransferase | 1-isotetradecanoyl-sn-glycerol 3-phosphate (12-methyl-tridecanoyl, iso-C14) + fa1coa,Iso-C14:0 CoA Isotetradecanoyl-CoA -> CoA + H+ + 1,2-diisotetradecanoyl-sn-glycerol 3-phosphate (12-methyl-tridecanoyl, iso-C14) | cytosol | 2.3.1.51 | BD88_RS06885 or WP_001412666.1 or WP_000965712.1 | -
DASYNI14: isotetradecanoyl-phosphatidate cytidylyltransferase | CTP + H+ + 1,2-diisotetradecanoyl-sn-glycerol 3-phosphate (12-methyl-tridecanoyl, iso-C14) -> CDP-1,2-diisotetradecanoylglycerol (12-methyl-tridecanoyl, iso-C14) + Diphosphate | cytosol | 2.7.7.41 | WP_000922446.1 or BD88_RS24030 or WP_000890958.1 or BD88_RS15680 | -
PGSAI14: isotetradecanoyl-CDPdiacylglycerolsn-glycerol-3-phosphate 3-phosphatidyltransferase | CDP-1,2-diisotetradecanoylglycerol (12-methyl-tridecanoyl, iso-C14) + Glycerol 3-phosphate -> CMP + H+ + Phosphatidylglycerophosphate (12-methyltridecanoyl, iso-C14) | cytosol | 2.7.8.5 | WP_001160187.1 or BD88_RS12715 or BD88_RS15685 | -
PGPPI14: isotetradecanoyl-Phosphatidylglycerophosphate phosphohydrolase | H2O + Phosphatidylglycerophosphate (12-methyltridecanoyl, iso-C14) -> Phosphatidylglycerol (12-methyltridecanoyl, iso-C14) + phosphate | cytosol | 3.1.3.27 | (WP_000154043.1 or BD88_RS22655) or (BD88_RS16215 or WP_001256538.1) | -
PSSAI14: isotetradecanoyl-CDPdiacylglycerol-serine O-phosphatidyltransferase | CDP-1,2-diisotetradecanoylglycerol (12-methyl-tridecanoyl, iso-C14) + L-serine -> CMP + H+ + Phosphatidylserine (12-methyl-tridecanoyl, iso-C14) | cytosol | 2.7.8.8 | BD88_RS08980 | -
PSDI14: isotetradecanoyl-phosphatidylserine decarboxylase | H+ + Phosphatidylserine (12-methyl-tridecanoyl, iso-C14) -> CO2 + Phosphatidylethanolamine (12-methyl-tridecanoyl, iso-C14) | cytosol | 4.1.1.65 | BD88_RS00960 | -
G3PATI15: isopentadecanoyl-glycerol-3-phosphate O-acyltransferase | Glycerol 3-phosphate + H+ + fa3coa,Iso-C15:0 CoA Isopentadecanoyl-CoA -> 1-isopentadecanoyl-sn-glycerol 3-phosphate (13-methyl-tetradecanoyl, iso-C15) + CoA | cytosol | 2.3.1.15 | (WP_001272796.1 or BD88_RS01570) or (BD88_RS18270 and BD88_RS06695) | -
ACOAAGPATI15: isopentadecanoyl-1-acylglycerol-3-phosphate O-acyltransferase | 1-isopentadecanoyl-sn-glycerol 3-phosphate (13-methyl-tetradecanoyl, iso-C15) + fa3coa,Iso-C15:0 CoA Isopentadecanoyl-CoA -> CoA + H+ + 1,2-diisopentadecanoyl-sn-glycerol 3-phosphate (13-methyl-tetradecanoyl, iso-C15) | cytosol | 2.3.1.51 | WP_000965712.1 or WP_001412666.1 or BD88_RS06885 | -
DASYNI15: isopentadecanoyl-phosphatidate cytidylyltransferase | CTP + H+ + 1,2-diisopentadecanoyl-sn-glycerol 3-phosphate (13-methyl-tetradecanoyl, iso-C15) -> CDP-1,2-diisopentadecanoylglycerol (13-methyl-tetradecanoyl, iso-C15) + Diphosphate | cytosol | 2.7.7.41 | WP_000922446.1 or BD88_RS24030 or WP_000890958.1 or BD88_RS15680 | -
PGSAI15: isopentadecanoyl-CDPdiacylglycerolsn-glycerol-3-phosphate 3-phosphatidyltransferase | CDP-1,2-diisopentadecanoylglycerol (13-methyl-tetradecanoyl, iso-C15) + Glycerol 3-phosphate -> CMP + H+ + Phosphatidylglycerophosphate (13-methyltetradecanoyl, iso-C15) | cytosol | 2.7.8.5 | BD88_RS15685 or BD88_RS12715 or WP_001160187.1 | -
PGPPI15: isopentadecanoyl-Phosphatidylglycerophosphate phosphohydrolase | H2O + Phosphatidylglycerophosphate (13-methyltetradecanoyl, iso-C15) -> Phosphatidylglycerol (13-methyltetradecanoyl, iso-C15) + phosphate | cytosol | 3.1.3.27 | (BD88_RS22655 or WP_000154043.1) or (WP_001256538.1 or BD88_RS16215) | -
PSSAI15: isopentadecanoyl-CDPdiacylglycerol-serine O-phosphatidyltransferase | CDP-1,2-diisopentadecanoylglycerol (13-methyl-tetradecanoyl, iso-C15) + L-serine -> CMP + H+ + Phosphatidylserine (13-methyl-tetradecanoyl, iso-C15) | cytosol | 2.7.8.8 | BD88_RS08980 | -
PSDI15: isopentadecanoyl-phosphatidylserine decarboxylase | H+ + Phosphatidylserine (13-methyl-tetradecanoyl, iso-C15) -> CO2 + Phosphatidylethanolamine (13-methyl-tetradecanoyl, iso-C15) | cytosol | 4.1.1.65 | BD88_RS00960 | -
G3PATI16: isohexadecanoyl-glycerol-3-phosphate O-acyltransferase | Glycerol 3-phosphate + H+ + fa6coa,Iso-C16:0 CoA Isohexadecanoyl-CoA -> 1-isohexadecanoyl-sn-glycerol 3-phosphate (14-methyl-pentadecanoyl, iso-C16) + CoA | cytosol | 2.3.1.15 | (BD88_RS01570 or WP_001272796.1) or (BD88_RS06695 and BD88_RS18270) | -
ACOAAGPATI16: isohexadecanoyl-1-acylglycerol-3-phosphate O-acyltransferase | 1-isohexadecanoyl-sn-glycerol 3-phosphate (14-methyl-pentadecanoyl, iso-C16) + fa6coa,Iso-C16:0 CoA Isohexadecanoyl-CoA -> CoA + H+ + 1,2-diisohexadecanoyl-sn-glycerol 3-phosphate (14-methyl-pentadecanoyl, iso-C16) | cytosol | 2.3.1.51 | WP_000965712.1 or WP_001412666.1 or BD88_RS06885 | -
DASYNI16: isohexadecanoyl-phosphatidate cytidylyltransferase | CTP + H+ + 1,2-diisohexadecanoyl-sn-glycerol 3-phosphate (14-methyl-pentadecanoyl, iso-C16) -> CDP-1,2-diisohexadecanoylglycerol (14-methyl-pentadecanoyl, iso-C16) + Diphosphate | cytosol | 2.7.7.41 | WP_000890958.1 or BD88_RS15680 or WP_000922446.1 or BD88_RS24030 | -
PGSAI16: isohexadecanoyl-CDPdiacylglycerolsn-glycerol-3-phosphate 3-phosphatidyltransferase | CDP-1,2-diisohexadecanoylglycerol (14-methyl-pentadecanoyl, iso-C16) + Glycerol 3-phosphate -> CMP + H+ + Phosphatidylglycerophosphate (14-methylpentadecanoyl, iso-C16) | cytosol | 2.7.8.5 | BD88_RS15685 or BD88_RS12715 or WP_001160187.1 | -
PGPPI16: isohexadecanoyl-Phosphatidylglycerophosphate phosphohydrolase | H2O + Phosphatidylglycerophosphate (14-methylpentadecanoyl, iso-C16) -> Phosphatidylglycerol (14-methylpentadecanoyl, iso-C16) + phosphate | cytosol | 3.1.3.27 | (WP_000154043.1 or BD88_RS22655) or (BD88_RS16215 or WP_001256538.1) | -
PSSAI16: isohexadecanoyl-CDPdiacylglycerol-serine O-phosphatidyltransferase | CDP-1,2-diisohexadecanoylglycerol (14-methyl-pentadecanoyl, iso-C16) + L-serine -> CMP + H+ + Phosphatidylserine (14-methyl-pentadecanoyl, iso-C16) | cytosol | 2.7.8.8 | BD88_RS08980 | -
PSDI16: isohexadecanoyl-phosphatidylserine decarboxylase | H+ + Phosphatidylserine (14-methyl-pentadecanoyl, iso-C16) -> CO2 + Phosphatidylethanolamine (14-methyl-pentadecanoyl, iso-C16) | cytosol | 4.1.1.65 | BD88_RS00960 | -
G3PATI17: isoheptadecanoyl-glycerol-3-phosphate O-acyltransferase | Glycerol 3-phosphate + fa11coa, Iso-C17:0 CoA Isoheptadecanoyl-CoA -> 1-isoheptadecanoyl-sn-glycerol 3-phosphate (15-methyl-hexadecanoyl, iso-C17) + CoA | cytosol | 2.3.1.15 | (BD88_RS01570 or WP_001272796.1) or (BD88_RS06695 and BD88_RS18270) | -
ACOAAGPATI17: isoheptadecanoyl-1-acylglycerol-3-phosphate O-acyltransferase | 1-isoheptadecanoyl-sn-glycerol 3-phosphate (15-methyl-hexadecanoyl, iso-C17) + fa11coa, Iso-C17:0 CoA Isoheptadecanoyl-CoA -> CoA + 1,2-diisoheptadecanoyl-sn-glycerol 3-phosphate (15-methyl-hexadecanoyl, iso-C17) | cytosol | 2.3.1.51 | BD88_RS06885 or WP_000965712.1 or WP_001412666.1 | -
DASYNI17: isoheptadecanoyl-phosphatidate cytidylyltransferase | CTP + H+ + 1,2-diisoheptadecanoyl-sn-glycerol 3-phosphate (15-methyl-hexadecanoyl, iso-C17) -> CDP-1,2-diisoheptadecanoylglycerol (15-methyl-hexadecanoyl, iso-C17) + Diphosphate | cytosol | 2.7.7.41 | WP_000922446.1 or BD88_RS24030 or WP_000890958.1 or BD88_RS15680 | -
PGSAI17: isoheptadecanoyl-CDPdiacylglycerolsn-glycerol-3-phosphate 3-phosphatidyltransferase | CDP-1,2-diisoheptadecanoylglycerol (15-methyl-hexadecanoyl, iso-C17) + Glycerol 3-phosphate -> CMP + H+ + Phosphatidylglycerophosphate (15-methyl-hexadecanoyl, iso-C17) | cytosol | 2.7.8.5 | WP_001160187.1 or BD88_RS12715 or BD88_RS15685 | -
PGPPI17: isoheptadecanoyl-Phosphatidylglycerophosphate phosphohydrolase | H2O + Phosphatidylglycerophosphate (15-methyl-hexadecanoyl, iso-C17) -> Phosphatidylglycerol (15-methyl-hexadecanoyl, iso-C17) + phosphate | cytosol | 3.1.3.27 | (BD88_RS22655 or WP_000154043.1) or (BD88_RS16215 or WP_001256538.1) | -
PSSAI17: isoheptadecanoyl-CDPdiacylglycerol-serine O-phosphatidyltransferase | CDP-1,2-diisoheptadecanoylglycerol (15-methyl-hexadecanoyl, iso-C17) + L-serine -> CMP + H+ + Phosphatidylserine (15-methyl-hexadecanoyl, iso-C17) | cytosol | 2.7.8.8 | BD88_RS08980 | -
PSDI17: isoheptadecanoyl-phosphatidylserine decarboxylase | H+ + Phosphatidylserine (15-methyl-hexadecanoyl, iso-C17) -> CO2 + Phosphatidylethanolamine (15-methyl-hexadecanoyl, iso-C17) | cytosol | 4.1.1.65 | BD88_RS00960 | -
G3PD1: Glycerol-3-Phosphate Dehydrogenase (NAD) | Glycerol 3-phosphate + NAD+ <-> Dihydroxyacetone phosphate + H+ + NADH | cytosol | 1.1.1.94 | BD88_RS03975 or BD88_RS03975 | -
ALKP: Alkaline Phosphatase | Dihydroxyacetone phosphate + H2O -> glycerone + phosphate | cytosol | 3.1.3.1 | (WP_001301493.1 or BD88_RS22840) or (WP_000985542.1 or WP_000114286.1) | -
GPOAT: Acyl-CoA:glycerone-phosphate O-acyltransferase | Acyl coenzyme A + Dihydroxyacetone phosphate <-> 1-acylglycerone 3-phosphate(2-) + CoA + H+ | cytosol | - | BD88_RS01750 or WP_001122786.1 | -
G3PD2: glycerol-3-phosphate dehydrogenase (NADP) | Glycerol 3-phosphate + NADP+ -> Dihydroxyacetone phosphate + H+ + NADPH | cytosol | 1.1.1.94 | BD88_RS03975 or BD88_RS03975 | -
G3PD5: glycerol-3-phosphate dehydrogenase (ubiquinone-8) | Glycerol 3-phosphate + Ubiquinone-8 -> Dihydroxyacetone phosphate + Ubiquinol-8 | cytosol | 1.1.99.5 | WP_000448121.1 | -
G3PD6: glycerol-3-phosphate dehydrogenase (menaquinone-8) | Glycerol 3-phosphate + Menaquinone 8 -> Dihydroxyacetone phosphate + Menaquinol 8 | cytosol | 1.1.99.5 | BD88_RS05060 or ((BD88_RS10615 or WP_001209872.1) and (WP_000857257.1 or BD88_RS10620)) | -
G3PD7: glycerol-3-phosphate dehydrogenase (demethylmenaquinone-8) | 2-Demethylmenaquinone 8 + Glycerol 3-phosphate -> 2-Demethylmenaquinol 8 + Dihydroxyacetone phosphate | cytosol | 1.1.99.5 | BD88_RS05060 or ((BD88_RS10615 or WP_001209872.1) and (BD88_RS10620 or WP_000857257.1)) | -
G3PD8i: glycerol 3 phosphate dehydrogenase FAD irreversible | FAD + Glycerol 3-phosphate -> Dihydroxyacetone phosphate + FADH2 | cytosol | - | (BD88_RS10615 or WP_001209872.1) or BD88_RS05060 or (BD88_RS10620 or WP_000857257.1) or WP_000448121.1 | -
r0245: Glycerol:NADP+ Oxidoreductase | Glycerol + NADP+ <-> D-Glyceraldehyde + H+ + NADPH | cytosol | 1.1.1.72 | WP_001186359.1 | -
PSSA140: Phosphatidylserine syntase (n-C14:0) | CDP-1,2-ditetradecanoylglycerol + L-serine -> CMP + H+ + phosphatidylserine (ditetradecanoyl, n-C14:0) | cytosol | 2.7.8.8 | BD88_RS08980 | -
PSD140: Phosphatidylserine decarboxylase (n-C14:0) | H+ + phosphatidylserine (ditetradecanoyl, n-C14:0) -> CO2 + phosphatidylethanolamine (ditetradecanoyl, n-C14:0) | cytosol | 4.1.1.65 | BD88_RS00960 | -
ALAAH: N-Acyl-L-amino-acid amidohydrolase | N-Acyl-L-amino acid + H2O <-> R total + H+ + L-2-Amino acid | cytosol | - | WP_001277793.1 | -
CHCOAL: 6-carboxyhexanoate-CoA ligase | ATP + CoA + Pimelate -> AMP + Pimeloyl-CoA + Diphosphate | cytosol | 6.2.1.14 | - | -
DAGK120: diacylglycerol kinase (n-C12:0) | 1,2-Diacyl-sn-glycerol (didodecanoyl, n-C12:0) + ATP -> ADP + H+ + 1,2-didodecanoyl-sn-glycerol 3-phosphate | cytosol | 2.7.1.107 | BD88_RS18925 or BD88_RS01565 or WP_000024297.1 or WP_000002907.1 | -
DAGK140: diacylglycerol kinase (n-C14:0) | 1,2-Diacyl-sn-glycerol (ditetradecanoyl, n-C14:0) + ATP -> ADP + H+ + 1,2-ditetradecanoyl-sn-glycerol 3-phosphate | cytosol | 2.7.1.107 | BD88_RS01565 or BD88_RS18925 or WP_000002907.1 or WP_000024297.1 | -
DAGK141: diacylglycerol kinase (n-C14:1) | 1,2-Diacyl-sn-glycerol (ditetradec-7-enoyl, n-C14:1) + ATP -> ADP + H+ + 1,2-ditetradec-7-enoyl-sn-glycerol 3-phosphate | cytosol | 2.7.1.107 | WP_000024297.1 or WP_000002907.1 or BD88_RS01565 or BD88_RS18925 | -
DAGK160: diacylglycerol kinase (n-C16:0) | 1,2-Diacyl-sn-glycerol (dihexadecanoyl, n-C16:0) + ATP -> ADP + H+ + 1,2-dihexadecanoyl-sn-glycerol 3-phosphate | cytosol | 2.7.1.107 | BD88_RS18925 or BD88_RS01565 or WP_000024297.1 or WP_000002907.1 | -
DAGK161: diacylglycerol kinase (n-C16:1) | 1,2-Diacyl-sn-glycerol (dihexadec-9-enoyl, n-C16:1) + ATP -> ADP + H+ + 1,2-dihexadec-9-enoyl-sn-glycerol 3-phosphate | cytosol | 2.7.1.107 | BD88_RS18925 or BD88_RS01565 or WP_000024297.1 or WP_000002907.1 | -
DAGK180: diacylglycerol kinase (n-C18:0) | 1,2-Diacyl-sn-glycerol (dioctadecanoyl, n-C18:0) + ATP -> ADP + H+ + 1,2-dioctadecanoyl-sn-glycerol 3-phosphate | cytosol | 2.7.1.107 | BD88_RS01565 or BD88_RS18925 or WP_000002907.1 or WP_000024297.1 | -
DAGK181: diacylglycerol kinase (n-C18:1) | 1,2-Diacyl-sn-glycerol (dioctadec-11-enoyl, n-C18:1) + ATP -> ADP + H+ + 1,2-dioctadec-11-enoyl-sn-glycerol 3-phosphate | cytosol | 2.7.1.107 | BD88_RS18925 or BD88_RS01565 or WP_000024297.1 or WP_000002907.1 | -
EPCTX: Ethanolamine-Phosphate Cytidylyltransferase | (2-Aminoethyl)phosphonate + CTP + H+ -> CMP-2-aminoethylphosphonate + Diphosphate | cytosol | 2.7.7.14 | BD88_RS21620 | -
GPDDA1: Glycerophosphodiester Phosphodiesterase (Glycerophosphocholine) | sn-Glycero-3-phosphocholine + H2O -> Choline + Glycerol 3-phosphate + H+ | cytosol | 3.1.4.2, 3.1.4.46 | (BD88_RS04940 or WP_000073575.1 or WP_000779084.1) or BD88_RS10630 | -
CHOLDH: Choline dehydrogenase (NADP) | Choline + NADP+ <-> betaine aldehyde + H+ + NADPH | cytosol | - | BD88_RS15345 or BD88_RS00470 or BD88_RS16985 or BD88_RS04065 or BD88_RS23110 | -
HMR_0634: Phosphatidylcholine:Sterol O-Acyltransferase | cholesterol + Phosphatidylcholine -> lysophosphatidylcholine + cholesterol ester | cytosol | 2.3.1.43 | BD88_RS20720 or WP_000118816.1 | -
LPCHOL23AM: Lysolecithin 2,3-acylmutase | 2-Acyl-Sn-Glycero-3-Phosphocholine <-> lysophosphatidylcholine | cytosol | - | WP_000071140.1 or BD88_RS06110 | -
IAHDGK: anteisoheptadecanoyl-Diacylglycerol kinase | 1,2-Dianteisoheptadecanoyl-sn-glycerol + ATP -> ADP + H+ + 1,2-dianteisoheptadecanoyl-sn-glycerol 3-phosphate (14-methyl-hexadecanoyl, anteiso-C17) | cytosol | 2.7.1.107 | BD88_RS18925 or BD88_RS01565 or WP_000024297.1 or WP_000002907.1 | -
IAPDGK: anteisopentadecanoyl-Diacylglycerol kinase | 1,2-Dianteisopentadecanoyl-sn-glycerol + ATP -> ADP + H+ + 1,2-dianteisopentadecanoyl-sn-glycerol 3-phosphate (12-methyl-tetradecanoyl, anteiso-C15) | cytosol | 2.7.1.107 | WP_000024297.1 or WP_000002907.1 or BD88_RS01565 or BD88_RS18925 | -
IHDGK: isoheptadecanoyl-Diacylglycerol kinase | 1,2-Diisoheptadecanoyl-sn-glycerol + ATP -> ADP + H+ + 1,2-diisoheptadecanoyl-sn-glycerol 3-phosphate (15-methyl-hexadecanoyl, iso-C17) | cytosol | 2.7.1.107 | BD88_RS01565 or BD88_RS18925 or WP_000024297.1 or WP_000002907.1 | -
IHXDGK: isohexadecanoyl-Diacylglycerol kinase | 1,2-Diisohexadecanoyl-sn-glycerol + ATP -> ADP + H+ + 1,2-diisohexadecanoyl-sn-glycerol 3-phosphate (14-methyl-pentadecanoyl, iso-C16) | cytosol | 2.7.1.107 | WP_000002907.1 or WP_000024297.1 or BD88_RS18925 or BD88_RS01565 | -
IPDGK: isopentadecanoyl-Diacylglycerol kinase | 1,2-Diisopentadecanoyl-sn-glycerol + ATP -> ADP + H+ + 1,2-diisopentadecanoyl-sn-glycerol 3-phosphate (13-methyl-tetradecanoyl, iso-C15) | cytosol | 2.7.1.107 | WP_000024297.1 or WP_000002907.1 or BD88_RS18925 or BD88_RS01565 | -
ITDGK: isotetradecanoyl-Diacylglycerol kinase | 1,2-Diisotetradecanoyl-sn-glycerol + ATP -> ADP + H+ + 1,2-diisotetradecanoyl-sn-glycerol 3-phosphate (12-methyl-tridecanoyl, iso-C14) | cytosol | 2.7.1.107 | BD88_RS01565 or BD88_RS18925 or WP_000002907.1 or WP_000024297.1 | -
LPLIPAL1E120: Lysophospholipase L1 (2-acylglycerophosphoethanolamine, n-C12:0) | 1-Acyl-sn-glycero-3-phosphoethanolamine (n-C12:0) + H2O -> laurate + sn-Glycero-3-phosphoethanolamine + H+ | cytosol | 3.1.1.5 | BD88_RS02635 or WP_000487652.1 | -
GPDDA2: Glycerophosphodiester phosphodiesterase (Glycerophosphoethanolamine) | sn-Glycero-3-phosphoethanolamine + H2O -> Ethanolamine + Glycerol 3-phosphate + H+ | cytosol | 3.1.4.46 | (WP_000779084.1 or BD88_RS04940 or WP_000073575.1) or BD88_RS10630 | -
LPLIPAL1E140: Lysophospholipase L1 (2-acylglycerophosphoethanolamine, n-C14:0) | 1-Acyl-sn-glycero-3-phosphoethanolamine (n-C14:0) + H2O -> sn-Glycero-3-phosphoethanolamine + H+ + tetradecanoate (n-C14:0) | cytosol | 3.1.1.5 | BD88_RS02635 or WP_000487652.1 | -
LPLIPAL1E141: Lysophospholipase L1 (2-acylglycerophosphoethanolamine, n-C14:1) | 1-Acyl-sn-glycero-3-phosphoethanolamine (n-C14:1) + H2O -> sn-Glycero-3-phosphoethanolamine + H+ + tetradecenoate (n-C14:1) | cytosol | 3.1.1.5 | WP_000487652.1 or BD88_RS02635 | -
LPLIPAL1E160: Lysophospholipase L1 (2-acylglycerophosphoethanolamine, n-C16:0) | 1-Acyl-sn-glycero-3-phosphoethanolamine (n-C16:0) + H2O -> sn-Glycero-3-phosphoethanolamine + H+ + Hexadecanoate (n-C16:0) | cytosol | 3.1.1.5 | WP_000487652.1 or BD88_RS02635 | -
LPLIPAL1E161: Lysophospholipase L1 (2-acylglycerophosphoethanolamine, n-C16:1) | 1-Acyl-sn-glycero-3-phosphoethanolamine (n-C16:1) + H2O -> sn-Glycero-3-phosphoethanolamine + H+ + Hexadecenoate (n-C16:1) | cytosol | 3.1.1.5 | WP_000487652.1 or BD88_RS02635 | -
LPLIPAL1E180: Lysophospholipase L1 (2-acylglycerophosphoethanolamine, n-C18:0) | 1-Acyl-sn-glycero-3-phosphoethanolamine (n-C18:0) + H2O -> sn-Glycero-3-phosphoethanolamine + H+ + octadecanoate (n-C18:0) | cytosol | 3.1.1.5 | BD88_RS02635 or WP_000487652.1 | -
LPLIPAL1E181: Lysophospholipase L1 (2-acylglycerophosphoethanolamine, n-C18:1) | 1-Acyl-sn-glycero-3-phosphoethanolamine (n-C18:1) + H2O -> sn-Glycero-3-phosphoethanolamine + H+ + octadecenoate (n-C18:1) | cytosol | 3.1.1.5 | WP_000487652.1 or BD88_RS02635 | -
LPLIPAL1G120: Lysophospholipase L1 (2-acylglycerophosphoglycerol, n-C12:0) | 1-Acyl-sn-glycero-3-phosphoglycerol (n-C12:0) + H2O -> laurate + Glycerophosphoglycerol + H+ | cytosol | 3.1.1.5 | WP_000487652.1 or BD88_RS02635 | -
GPDDA4: Glycerophosphodiester phosphodiesterase (Glycerophosphoglycerol) | Glycerophosphoglycerol + H2O -> Glycerol 3-phosphate + Glycerol + H+ | cytosol | 3.1.4.46 | (WP_000779084.1 or BD88_RS04940 or WP_000073575.1) or BD88_RS10630 | -
LPLIPAL1G140: Lysophospholipase L1 (2-acylglycerophosphoglycerol, n-C14:0) | 1-Acyl-sn-glycero-3-phosphoglycerol (n-C14:0) + H2O -> Glycerophosphoglycerol + H+ + tetradecanoate (n-C14:0) | cytosol | 3.1.1.5 | WP_000487652.1 or BD88_RS02635 | -
LPLIPAL1G141: Lysophospholipase L1 (2-acylglycerophosphoglycerol, n-C14:1) | 1-Acyl-sn-glycero-3-phosphoglycerol (n-C14:1) + H2O -> Glycerophosphoglycerol + H+ + tetradecenoate (n-C14:1) | cytosol | 3.1.1.5 | BD88_RS02635 or WP_000487652.1 | -
LPLIPAL1G160: Lysophospholipase L1 (2-acylglycerophosphoglycerol, n-C16:0) | 1-Acyl-sn-glycero-3-phosphoglycerol (n-C16:0) + H2O -> Glycerophosphoglycerol + H+ + Hexadecanoate (n-C16:0) | cytosol | 3.1.1.5 | WP_000487652.1 or BD88_RS02635 | -
LPLIPAL1G161: Lysophospholipase L1 (2-acylglycerophosphoglycerol, n-C16:1) | 1-Acyl-sn-glycero-3-phosphoglycerol (n-C16:1) + H2O -> Glycerophosphoglycerol + H+ + Hexadecenoate (n-C16:1) | cytosol | 3.1.1.5 | BD88_RS02635 or WP_000487652.1 | -
LPLIPAL1G180: Lysophospholipase L1 (2-acylglycerophosphoglycerol, n-C18:0) | 1-Acyl-sn-glycero-3-phosphoglycerol (n-C18:0) + H2O -> Glycerophosphoglycerol + H+ + octadecanoate (n-C18:0) | cytosol | 3.1.1.5 | BD88_RS02635 or WP_000487652.1 | -
LPLIPAL1G181: Lysophospholipase L1 (2-acylglycerophosphoglycerol, n-C18:1) | 1-Acyl-sn-glycero-3-phosphoglycerol (n-C18:1) + H2O -> Glycerophosphoglycerol + H+ + octadecenoate (n-C18:1) | cytosol | 3.1.1.5 | WP_000487652.1 or BD88_RS02635 | -
LPLIPAL2A120: Lysophospholipase L2 (2-acylglycerophosphotidate, n-C12:0) | 2-dodecanoyl-sn-glycerol 3-phosphate + H2O -> laurate + Glycerol 3-phosphate + 2 H+ | cytosol | 3.1.1.5 | BD88_RS02635 or WP_000487652.1 | -
LPLIPAL2A140: Lysophospholipase L2 (2-acylglycerophosphotidate, n-C14:0) | 2-tetradecanoyl-sn-glycerol 3-phosphate + H2O -> Glycerol 3-phosphate + 2 H+ + tetradecanoate (n-C14:0) | cytosol | 3.1.1.5 | WP_000487652.1 or BD88_RS02635 | -
LPLIPAL2A141: Lysophospholipase L2 (2-acylglycerophosphotidate, n-C14:1) | 2-tetradec-7-enoyl-sn-glycerol 3-phosphate + H2O -> Glycerol 3-phosphate + 2 H+ + tetradecenoate (n-C14:1) | cytosol | 3.1.1.5 | WP_000487652.1 or BD88_RS02635 | -
LPLIPAL2A160: Lysophospholipase L2 (2-acylglycerophosphotidate, n-C16:0) | 2-hexadecanoyl-sn-glycerol 3-phosphate + H2O -> Glycerol 3-phosphate + 2 H+ + Hexadecanoate (n-C16:0) | cytosol | 3.1.1.5 | WP_000487652.1 or BD88_RS02635 | -
LPLIPAL2A161: Lysophospholipase L2 (2-acylglycerophosphotidate, n-C16:1) | 2-hexadec-9-enoyl-sn-glycerol 3-phosphate + H2O -> Glycerol 3-phosphate + 2 H+ + Hexadecenoate (n-C16:1) | cytosol | 3.1.1.5 | WP_000487652.1 or BD88_RS02635 | -
LPLIPAL2A180: Lysophospholipase L2 (2-acylglycerophosphotidate, n-C18:0) | 2-octadecanoyl-sn-glycerol 3-phosphate + H2O -> Glycerol 3-phosphate + 2 H+ + octadecanoate (n-C18:0) | cytosol | 3.1.1.5 | BD88_RS02635 or WP_000487652.1 | -
LPLIPAL2A181: Lysophospholipase L2 (2-acylglycerophosphotidate, n-C18:1) | 2-octadec-11-enoyl-sn-glycerol 3-phosphate + H2O -> Glycerol 3-phosphate + 2 H+ + octadecenoate (n-C18:1) | cytosol | 3.1.1.5 | WP_000487652.1 or BD88_RS02635 | -
LPLIPAL2E120: Lysophospholipase L2 (2-acylglycerophosphoethanolamine, n-C12:0) | 2-Acyl-sn-glycero-3-phosphoethanolamine (n-C12:0) + H2O -> laurate + sn-Glycero-3-phosphoethanolamine + H+ | cytosol | 3.1.1.5 | WP_000487652.1 or BD88_RS02635 | -
LPLIPAL2E140: Lysophospholipase L2 (2-acylglycerophosphoethanolamine, n-C14:0) | 2-Acyl-sn-glycero-3-phosphoethanolamine (n-C14:0) + H2O -> sn-Glycero-3-phosphoethanolamine + H+ + tetradecanoate (n-C14:0) | cytosol | 3.1.1.5 | WP_000487652.1 or BD88_RS02635 | -
LPLIPAL2E141: Lysophospholipase L2 (2-acylglycerophosphoethanolamine, n-C14:1) | 2-Acyl-sn-glycero-3-phosphoethanolamine (n-C14:1) + H2O -> sn-Glycero-3-phosphoethanolamine + H+ + tetradecenoate (n-C14:1) | cytosol | 3.1.1.5 | WP_000487652.1 or BD88_RS02635 | -
LPLIPAL2E160: Lysophospholipase L2 (2-acylglycerophosphoethanolamine, n-C16:0) | 2-Acyl-sn-glycero-3-phosphoethanolamine (n-C16:0) + H2O -> sn-Glycero-3-phosphoethanolamine + H+ + Hexadecanoate (n-C16:0) | cytosol | 3.1.1.5 | WP_000487652.1 or BD88_RS02635 | -
LPLIPAL2E161: Lysophospholipase L2 (2-acylglycerophosphoethanolamine, n-C16:1) | 2-Acyl-sn-glycero-3-phosphoethanolamine (n-C16:1) + H2O -> sn-Glycero-3-phosphoethanolamine + H+ + Hexadecenoate (n-C16:1) | cytosol | 3.1.1.5 | WP_000487652.1 or BD88_RS02635 | -
LPLIPAL2E180: Lysophospholipase L2 (2-acylglycerophosphoethanolamine, n-C18:0) | 2-Acyl-sn-glycero-3-phosphoethanolamine (n-C18:0) + H2O -> sn-Glycero-3-phosphoethanolamine + H+ + octadecanoate (n-C18:0) | cytosol | 3.1.1.5 | BD88_RS02635 or WP_000487652.1 | -
LPLIPAL2E181: Lysophospholipase L2 (2-acylglycerophosphoethanolamine, n-C18:1) | 2-Acyl-sn-glycero-3-phosphoethanolamine (n-C18:1) + H2O -> sn-Glycero-3-phosphoethanolamine + H+ + octadecenoate (n-C18:1) | cytosol | 3.1.1.5 | BD88_RS02635 or WP_000487652.1 | -
LPLIPAL2G120: Lysophospholipase L2 (2-acylglycerophosphoglycerol, n-C12:0) | 2-Acyl-sn-glycero-3-phosphoglycerol (n-C12:0) + H2O -> laurate + Glycerophosphoglycerol + H+ | cytosol | 3.1.1.5 | BD88_RS02635 or WP_000487652.1 | -
LPLIPAL2G140: Lysophospholipase L2 (2-acylglycerophosphoglycerol, n-C14:0) | 2-Acyl-sn-glycero-3-phosphoglycerol (n-C14:0) + H2O -> Glycerophosphoglycerol + H+ + tetradecanoate (n-C14:0) | cytosol | 3.1.1.5 | WP_000487652.1 or BD88_RS02635 | -
LPLIPAL2G141: Lysophospholipase L2 (2-acylglycerophosphoglycerol, n-C14:1) | 2-Acyl-sn-glycero-3-phosphoglycerol (n-C14:1) + H2O -> Glycerophosphoglycerol + H+ + tetradecenoate (n-C14:1) | cytosol | 3.1.1.5 | BD88_RS02635 or WP_000487652.1 | -
LPLIPAL2G160: Lysophospholipase L2 (2-acylglycerophosphoglycerol, n-C16:0) | 2-Acyl-sn-glycero-3-phosphoglycerol (n-C16:0) + H2O -> Glycerophosphoglycerol + H+ + Hexadecanoate (n-C16:0) | cytosol | 3.1.1.5 | WP_000487652.1 or BD88_RS02635 | -
LPLIPAL2G161: Lysophospholipase L2 (2-acylglycerophosphoglycerol, n-C16:1) | 2-Acyl-sn-glycero-3-phosphoglycerol (n-C16:1) + H2O -> Glycerophosphoglycerol + H+ + Hexadecenoate (n-C16:1) | cytosol | 3.1.1.5 | WP_000487652.1 or BD88_RS02635 | -
LPLIPAL2G180: Lysophospholipase L2 (2-acylglycerophosphoglycerol, n-C18:0) | 2-Acyl-sn-glycero-3-phosphoglycerol (n-C18:0) + H2O -> Glycerophosphoglycerol + H+ + octadecanoate (n-C18:0) | cytosol | 3.1.1.5 | WP_000487652.1 or BD88_RS02635 | -
LPLIPAL2G181: Lysophospholipase L2 (2-acylglycerophosphoglycerol, n-C18:1) | 2-Acyl-sn-glycero-3-phosphoglycerol (n-C18:1) + H2O -> Glycerophosphoglycerol + H+ + octadecenoate (n-C18:1) | cytosol | 3.1.1.5 | WP_000487652.1 or BD88_RS02635 | -
SERPEAPH: Serine-phosphoethanolamine ethanolaminephosphohydrolase | H2O + Serine phosphoethanolamine <-> O-phosphonatoethanaminium(1-) + H+ + L-serine | cytosol | - | BD88_RS06800 | -
PETHCT: Phosphoethanolamine Cytidyltransferase | CTP + O-phosphonatoethanaminium(1-) + H+ -> CDP-ethanolamine(1-) + Diphosphate | cytosol | 2.7.7.14 | BD88_RS21620 | -
AGLPET: Alkyl Acylglycerol Phosphoethanolamine Transferase | 1-alkyl 2-acylglycerol + CDP-ethanolamine(1-) + H+ -> 1-alkyl 2-acylglycerol 3-phosphoethanolamine + CMP + H2O | cytosol | - | BD88_RS24445 or WP_000964134.1 | -
r0480: S-Adenosyl-L-Methionine:Ethanolamine-Phosphate N-Methyltransferase | S-Adenosyl-L-methionine + O-phosphonatoethanaminium(1-) <-> N-methylethanolaminium phosphate(1-) + S-Adenosyl-L-homocysteine + H+ | cytosol | 2.1.1.103 | WP_000139119.1 | -
MEAPCT: CTP:N-methylethanolamine-phosphate cytidylyltransferase | N-methylethanolaminium phosphate(1-) + CTP + H+ <-> CDP-N-methylethanolamine + Diphosphate | cytosol | - | WP_000246158.1 or BD88_RS08310 | -